One subsystem of K562_Zielinski_2017_core (PhysiCelldFBA/dfba_sbml_models), a genome-scale metabolic model of Homo sapiens: 8 reactions and 9 genes.
The model file names no subsystems; reactions are grouped by the subsystem or pathway that their identifiers have in BiGG, VMH, KEGG or MetaCyc, so a group may be only a fragment of its pathway.

reaction | equation | compartment | EC | gene rule | PMID
glucose 6-phosphate dehydrogenase | D-Glucose 6-phosphate + NADP+ -> 6-phospho-D-glucono-1,5-lactone + H+ + NADPH | cytosol | 1.1.1.363, 1.1.1.49 | G6PD | -
6-phosphogluconolactonase | 6-phospho-D-glucono-1,5-lactone + H2O -> 6-Phospho-D-gluconate + H+ | cytosol | 3.1.1.31 | PGLS | -
Phosphogluconate Dehydrogenase | 3 6-Phospho-D-gluconate + 3 NADP+ -> 3 CO2 + 3 NADPH + 3 D-Ribulose 5-phosphate | cytosol | - | PGD | -
ribulose 5-phosphate 3-epimerase | D-Ribulose 5-phosphate <-> D-Xylulose 5-phosphate | cytosol | 5.1.3.1 | RPE or RPE | -
transketolase | alpha-D-Ribose 5-phosphate + D-Xylulose 5-phosphate <-> Glyceraldehyde 3-phosphate + Sedoheptulose 7-phosphate | cytosol | 2.2.1.1 | TKT or TKTL1 or TKTL2 | -
transaldolase | Glyceraldehyde 3-phosphate + Sedoheptulose 7-phosphate <-> D-Erythrose 4-phosphate + D-Fructose 6-phosphate | cytosol | 2.2.1.2 | TALDO1 | -
transketolase | D-Erythrose 4-phosphate + D-Xylulose 5-phosphate <-> D-Fructose 6-phosphate + Glyceraldehyde 3-phosphate | cytosol | 2.2.1.1 | TKT or TKTL1 or TKTL2 | -
ribose-5-phosphate isomerase | alpha-D-Ribose 5-phosphate <-> D-Ribulose 5-phosphate | cytosol | 5.3.1.6 | RPIA | -

Genes: G6PD, PGLS, RPE, RPIA, TALDO1, TKT, TKTL1, TKTL2, PGD

Subsystem: Pentose phosphate pathway